Pathway: Biosynthesis of secondary metabolites - Clavibacter michiganensis subsp. insidiosus (part 2 of 2)
KEGG pathway cmh01110
Organism: Clavibacter michiganensis subsp. insidiosus (Prokaryotes > Bacteria > Actinomycetota > Clavibacter)
The steps and any description are KEGG's general ones. This genome's genes are matched to them by orthology.

## Further reactions
L-Aspartate <=> Oxaloacetate. L-Aspartate + 2-Oxoglutarate <=> Oxaloacetate + L-Glutamate (R00355, EC 2.6.1.1). Catalysed by aspartate aminotransferase: VO01_14350.
Phosphoenolpyruvate + Glycerone <=> Pyruvate + Glycerone phosphate (R01012, EC 2.7.1.121). Catalysed by phosphoenolpyruvate---glycerone phosphotransferase subunit DhaK: VO01_08410.
Pyruvate <=> Phosphoenolpyruvate. ATP + Pyruvate <=> ADP + Phosphoenolpyruvate (R00200, EC 2.7.1.40). Catalysed by pyruvate kinase: VO01_08030.
Pyruvate <=> Acetyl-CoA. Pyruvate + CoA + NAD+ <=> Acetyl-CoA + CO2 + NADH + H+ (R00209, EC 1.2.1.104). Catalysed by pyruvate dehydrogenase E1 component: VO01_07245; dihydrolipoyl dehydrogenase: VO01_07355; pyruvate dehydrogenase E2 component (dihydrolipoyllysine-residue acetyltransferase): VO01_07350.
Oxaloacetate <=> Phosphoenolpyruvate. GTP + Oxaloacetate <=> GDP + Phosphoenolpyruvate + CO2 (R00431, EC 4.1.1.32). Catalysed by phosphoenolpyruvate carboxykinase (GTP): VO01_06490.
Oxaloacetate <=> Phosphoenolpyruvate. ITP + Oxaloacetate <=> IDP + Phosphoenolpyruvate + CO2 (R00726, EC 4.1.1.32). Catalysed by phosphoenolpyruvate carboxykinase (GTP): VO01_06490.
L-Tyrosine <=> 3-(4-Hydroxyphenyl)pyruvate. L-Tyrosine + 2-Oxoglutarate <=> 3-(4-Hydroxyphenyl)pyruvate + L-Glutamate (R00734, EC 2.6.1.1, 2.6.1.9). Catalysed by aspartate aminotransferase: VO01_14350; histidinol-phosphate aminotransferase: VO01_06680, VO01_15175.
Isopentenyl diphosphate + Geranyl diphosphate <=> 2-cis,6-trans-Farnesyl diphosphate. Geranyl diphosphate + Isopentenyl diphosphate <=> 2-cis,6-trans-Farnesyl diphosphate + Diphosphate (R08528, EC 2.5.1.68). Catalysed by short-chain Z-isoprenyl diphosphate synthase: VO01_10385.
Dimethylallyl diphosphate <=> tRNA containing 6-isopentenyladenosine. Dimethylallyl diphosphate + tRNA adenine <=> Diphosphate + tRNA containing 6-isopentenyladenosine (R01122, EC 2.5.1.75). Catalysed by tRNA dimethylallyltransferase: VO01_09350.
Dimethylallyl diphosphate <=> 1-Hydroxy-2-methyl-2-butenyl 4-diphosphate. Dimethylallyl diphosphate + 2 Oxidized ferredoxin + H2O <=> 1-Hydroxy-2-methyl-2-butenyl 4-diphosphate + 2 Reduced ferredoxin + 2 H+ (R08210, EC 1.17.7.4). Catalysed by 4-hydroxy-3-methylbut-2-en-1-yl diphosphate reductase: VO01_10340.
Menaquinone <=> Menaquinol. Menaquinone + H+ + NADH <=> Menaquinol + NAD+ (R02964, EC 1.6.5.2). Catalysed by NAD(P)H dehydrogenase (quinone): VO01_11025; NAD(P)H dehydrogenase (quinone): VO01_07520, VO01_14570.
Isochorismate <=> Salicylate. Isochorismate <=> Salicylate + Pyruvate (R06602, EC 4.2.99.21). Catalysed by salicylate synthetase: VO01_01510.
Phylloquinol <=> Phylloquinone. Phylloquinone + NADH + H+ <=> Phylloquinol + NAD+ (R03816, EC 1.6.5.2). Catalysed by NAD(P)H dehydrogenase (quinone): VO01_11025; NAD(P)H dehydrogenase (quinone): VO01_07520, VO01_14570.
Diacetyl <=> (S)-Acetoin. Diacetyl + NADH + H+ <=> (S)-Acetoin + NAD+ (R09078, EC 1.1.1.304). Catalysed by meso-butanediol dehydrogenase / (S,S)-butanediol dehydrogenase / diacetyl reductase: VO01_00270.
2-Oxoglutarate <=> Succinyl-CoA. 2-Oxoglutarate + CoA + NAD+ <=> Succinyl-CoA + CO2 + NADH + H+ (R08549, EC 1.2.1.105). Catalysed by dihydrolipoyl dehydrogenase: VO01_07355; multifunctional 2-oxoglutarate metabolism enzyme: kgd (VO01_05565).
L-Glutamate <=> 2-Oxoglutarate. 2 L-Glutamate + NADP+ <=> L-Glutamine + 2-Oxoglutarate + NADPH + H+ (R00114, EC 1.4.1.13). Catalysed by glutamate synthase (NADPH) large chain: VO01_08040; glutamate synthase (NADPH) small chain: gltD (VO01_08035).
L-Glutamate <=> L-Glutamyl 5-phosphate. ATP + L-Glutamate <=> ADP + L-Glutamyl 5-phosphate (R00239, EC 2.7.2.11). Catalysed by glutamate 5-kinase: VO01_06585.
L-Glutamate <=> N-Acetyl-L-glutamate. Acetyl-CoA + L-Glutamate <=> CoA + N-Acetyl-L-glutamate (R00259, EC 2.3.1.1). Catalysed by amino-acid N-acetyltransferase: VO01_14235; glutamate N-acetyltransferase / amino-acid N-acetyltransferase: VO01_09240; N-acetylglutamate synthase: VO01_01455.
N-Acetyl-L-glutamate <=> N-Acetyl-L-glutamate 5-phosphate. ATP + N-Acetyl-L-glutamate <=> ADP + N-Acetyl-L-glutamate 5-phosphate (R02649, EC 2.7.2.8). Catalysed by acetylglutamate kinase: VO01_09235.
L-Glutamate + L-Aspartate 4-semialdehyde <=> 2-Oxoglutarate + L-2,4-Diaminobutanoate (R06977, EC 2.6.1.76). Catalysed by diaminobutyrate-2-oxoglutarate transaminase: VO01_14795.
Uroporphyrinogen I <=> Coproporphyrinogen I. Uroporphyrinogen I <=> Coproporphyrinogen I + 4 CO2 (R04972, EC 4.1.1.37). Catalysed by uroporphyrinogen decarboxylase: VO01_02690.
Coproporphyrinogen III <=> Coproporphyrin III. Coproporphyrinogen III + 3 Oxygen <=> Coproporphyrin III + 3 Hydrogen peroxide (R04178, EC 1.3.3.15). Catalysed by protoporphyrinogen/coproporphyrinogen III oxidase: VO01_02695.
Heme <=> Heme O. Heme + H2O + trans,trans-Farnesyl diphosphate <=> Heme O + Diphosphate (R07411, EC 2.5.1.141). Catalysed by heme o synthase: VO01_07900.
Heme O <=> Heme A. Heme O + H2O + 2 Acceptor <=> Heme A + 2 Reduced acceptor (R07412, EC 1.17.99.9). Catalysed by heme a synthase: VO01_07895.
Heme <=> Biliverdin. Heme + 6 Reduced ferredoxin + 3 Oxygen + 6 H+ <=> Biliverdin + Fe2+ + CO + 6 Oxidized ferredoxin + 3 H2O (R11579, EC 1.14.15.20). Catalysed by heme oxygenase (biliverdin-producing, ferredoxin): VO01_02760.
3-Phospho-D-glycerate <=> 3-Phospho-D-glyceroyl phosphate. ATP + 3-Phospho-D-glycerate <=> ADP + 3-Phospho-D-glyceroyl phosphate (R01512, EC 2.7.2.3). Catalysed by phosphoglycerate kinase: pgk (VO01_07950).
3-Phospho-D-glycerate <=> 3-Phosphonooxypyruvate. 3-Phospho-D-glycerate + NAD+ <=> 3-Phosphonooxypyruvate + NADH + H+ (R01513, EC 1.1.1.95). Catalysed by D-3-phosphoglycerate dehydrogenase / 2-oxoglutarate reductase: VO01_04365.
L-Serine <=> Pyruvate. L-Serine <=> Pyruvate + Ammonia (R00220, EC 4.3.1.17, 4.3.1.19). Catalysed by L-serine dehydratase: VO01_11215; threonine dehydratase: VO01_10430.
L-Serine <=> O-Phospho-L-serine. O-Phospho-L-serine + H2O <=> L-Serine + Orthophosphate (R00582, EC 3.1.3.3). Catalysed by phosphoserine phosphatase: VO01_07835.
O-Phospho-L-serine <=> 3-Phosphonooxypyruvate. O-Phospho-L-serine + 2-Oxoglutarate <=> 3-Phosphonooxypyruvate + L-Glutamate (R04173, EC 2.6.1.52). Catalysed by phosphoserine aminotransferase: VO01_12665.
L-Serine <=> L-Cysteine. L-Serine + Hydrogen sulfide <=> L-Cysteine + H2O (R00891, EC 4.2.1.22). Catalysed by cystathionine beta-synthase: VO01_11960.
L-Serine <=> L-Cystathionine. L-Serine + L-Homocysteine <=> L-Cystathionine + H2O (R01290, EC 4.2.1.22). Catalysed by cystathionine beta-synthase: VO01_11960.
L-Cystathionine <=> L-Homocysteine. L-Cystathionine + H2O <=> L-Homocysteine + Ammonia + Pyruvate (R01286, EC 4.4.1.13). Catalysed by cysteine-S-conjugate beta-lyase: VO01_00725.
2-(2'-Methylthio)ethylmalic acid <=> 3-(2'-Methylthio)ethylmalic acid (R08620, EC 4.2.1.170). Catalysed by 3-isopropylmalate/(R)-2-methylmalate dehydratase large subunit: VO01_05660.
2-Oxo-5-methylthiopentanoic acid <=> Homomethionine. 2-Oxo-5-methylthiopentanoic acid + L-Amino acid <=> Homomethionine + 2-Oxo acid (R08622, EC 2.6.1.-). Catalysed by branched-chain amino acid aminotransferase: VO01_04390.
L-Homocysteine <=> L-Methionine. 5-Methyltetrahydropteroyltri-L-glutamate + L-Homocysteine <=> Tetrahydropteroyltri-L-glutamate + L-Methionine (R04405, EC 2.1.1.14). Catalysed by 5-methyltetrahydropteroyltriglutamate--homocysteine methyltransferase: VO01_00730, VO01_09515.
L-Homocysteine <=> L-Methionine. S-Methyl-L-methionine + L-Homocysteine <=> 2 L-Methionine (R11063, EC 2.1.1.10). Catalysed by homocysteine S-methyltransferase: VO01_14565.
D-Glycerate <=> 2-Phospho-D-glycerate. D-Glycerate + ATP <=> 2-Phospho-D-glycerate + ADP (R08572, EC 2.7.1.165). Catalysed by glycerate 2-kinase: VO01_15225.
2-Phospho-D-glycerate <=> Phosphoenolpyruvate. 2-Phospho-D-glycerate <=> Phosphoenolpyruvate + H2O (R00658, EC 4.2.1.11). Catalysed by enolase 1/2/3: eno (VO01_10530).
2-Phospho-D-glycerate <=> 3-Phospho-D-glycerate (R01518, EC 5.4.2.11). Catalysed by 2,3-bisphosphoglycerate-dependent phosphoglycerate mutase: VO01_12800; 2,3-bisphosphoglycerate-dependent phosphoglycerate mutase: VO01_07790, VO01_14040.
Ammonia <=> L-Glutamine. L-Glutamine + H2O <=> L-Glutamate + Ammonia (R00256, EC 3.5.1.2, 6.3.5.5). Catalysed by glutaminase: VO01_00170; carbamoyl-phosphate synthase large subunit: carB; carbamoyl-phosphate synthase small subunit: VO01_08155; phosphoribosylformylglycinamidine synthase subunit PurQ / glutaminase: VO01_03345.
L-Proline <=> (S)-1-Pyrroline-5-carboxylate. L-Proline + NAD+ <=> (S)-1-Pyrroline-5-carboxylate + NADH + H+ (R01248, EC 1.5.1.2). Catalysed by pyrroline-5-carboxylate reductase: VO01_02500.
L-Proline <=> (S)-1-Pyrroline-5-carboxylate. L-Proline + NADP+ <=> (S)-1-Pyrroline-5-carboxylate + NADPH + H+ (R01251, EC 1.5.1.2). Catalysed by pyrroline-5-carboxylate reductase: VO01_02500.
L-Proline <=> (S)-1-Pyrroline-5-carboxylate. L-Proline + Quinone <=> (S)-1-Pyrroline-5-carboxylate + Hydroquinone (R01253, EC 1.5.5.2). Catalysed by RHH-type transcriptional regulator, proline utilization regulon repressor / proline dehydrogenase / delta 1-pyrroline-5-carboxylate dehydrogenase: VO01_02850.
ATP + Glycerol <=> ADP + sn-Glycerol 3-phosphate (R00847, EC 2.7.1.30). Catalysed by glycerol kinase: glpK (VO01_08420).
Links sn-Glycerol 3-phosphate and Glycerol. sn-Glycerol 3-phosphate + H2O <=> Glycerol + Orthophosphate (R00841, EC 3.1.3.21). Catalysed by glycerol-1-phosphatase: VO01_09170.
Phosphatidate <=> CDP-diacylglycerol. CTP + Phosphatidate <=> Diphosphate + CDP-diacylglycerol (R01799, EC 2.7.7.41). Catalysed by phosphatidate cytidylyltransferase: VO01_06035.
Phosphatidate <=> 1-Acyl-sn-glycerol 3-phosphate. Phosphatidate + CoA <=> 1-Acyl-sn-glycerol 3-phosphate + Acyl-CoA (R02241, EC 2.3.1.51). Catalysed by 1-acyl-sn-glycerol-3-phosphate acyltransferase: VO01_08655.
1,2-Diacyl-sn-glycerol <=> Phosphatidate. ATP + 1,2-Diacyl-sn-glycerol <=> ADP + Phosphatidate (R02240, EC 2.7.1.107). Catalysed by diacylglycerol kinase (ATP): VO01_05210.
ADP <=> ATP. ATP + NDP <=> ADP + Nucleoside triphosphate (R00331, EC 2.7.4.6). Catalysed by nucleoside-diphosphate kinase: VO01_06550.
L-Ornithine <=> L-Glutamate 5-semialdehyde. L-Ornithine + 2-Oxoglutarate <=> L-Glutamate 5-semialdehyde + L-Glutamate (R00667, EC 2.6.1.13). Catalysed by ornithine--oxo-acid transaminase: rocD (VO01_02920).
L-Glutamate 5-semialdehyde <=> L-Glutamyl 5-phosphate. L-Glutamate 5-semialdehyde + Orthophosphate + NADP+ <=> L-Glutamyl 5-phosphate + NADPH + H+ (R03313, EC 1.2.1.41). Catalysed by glutamate-5-semialdehyde dehydrogenase: VO01_06590.
N-Acetyl-L-glutamate 5-semialdehyde <=> N-Acetyl-L-glutamate 5-phosphate. N-Acetyl-L-glutamate 5-semialdehyde + Orthophosphate + NADP+ <=> N-Acetyl-L-glutamate 5-phosphate + NADPH + H+ (R03443, EC 1.2.1.38). Catalysed by N-acetyl-gamma-glutamyl-phosphate reductase: VO01_09245.
sn-Glycerol 3-phosphate <=> Glycerone phosphate. sn-Glycerol 3-phosphate + NAD+ <=> Glycerone phosphate + NADH + H+ (R00842, EC 1.1.1.94). Catalysed by glycerol-3-phosphate dehydrogenase (NAD(P)+): VO01_05680.
sn-Glycerol 3-phosphate <=> Glycerone phosphate. sn-Glycerol 3-phosphate + NADP+ <=> Glycerone phosphate + NADPH + H+ (R00844, EC 1.1.1.94). Catalysed by glycerol-3-phosphate dehydrogenase (NAD(P)+): VO01_05680.
sn-Glycerol 3-phosphate <=> Glycerone phosphate. sn-Glycerol 3-phosphate + FAD <=> Glycerone phosphate + FADH2 (R00848, EC 1.1.5.3). Catalysed by glycerol-3-phosphate dehydrogenase: VO01_08380.
D-Ribulose 5-phosphate <=> D-Xylulose 5-phosphate (R01529, EC 5.1.3.1). Catalysed by ribulose-phosphate 3-epimerase: VO01_08105.
2-Polyprenyl-6-methoxy-1,4-benzoquinone <=> 2-Polyprenyl-3-methyl-6-methoxy-1,4-benzoquinone. 2-Polyprenyl-6-methoxy-1,4-benzoquinone + S-Adenosyl-L-methionine <=> 2-Polyprenyl-3-methyl-6-methoxy-1,4-benzoquinone + S-Adenosyl-L-homocysteine (R08774). Catalysed by demethylmenaquinone methyltransferase / 2-methoxy-6-polyprenyl-1,4-benzoquinol methylase: VO01_14455.
D-Fructose 6-phosphate <=> D-Fructose 1,6-bisphosphate. ATP + D-Fructose 6-phosphate <=> ADP + D-Fructose 1,6-bisphosphate (R00756, EC 2.7.1.11). Catalysed by ATP-dependent phosphofructokinase / diphosphate-dependent phosphofructokinase: VO01_02775.
D-Fructose 1,6-bisphosphate <=> Glycerone phosphate + D-Glyceraldehyde 3-phosphate (R01068, EC 4.1.2.13). Catalysed by fructose-bisphosphate aldolase, class II: VO01_10330.
D-Glyceraldehyde 3-phosphate <=> Glycerone phosphate (R01015, EC 5.3.1.1). Catalysed by triosephosphate isomerase (TIM): VO01_07945, VO01_12445.
D-Glyceraldehyde 3-phosphate <=> 3-Phospho-D-glyceroyl phosphate. D-Glyceraldehyde 3-phosphate + Orthophosphate + NAD+ <=> 3-Phospho-D-glyceroyl phosphate + NADH + H+ (R01061, EC 1.2.1.12). Catalysed by glyceraldehyde 3-phosphate dehydrogenase (phosphorylating): VO01_07955.
D-Glyceraldehyde 3-phosphate + D-Fructose 6-phosphate <=> D-Erythrose 4-phosphate + D-Xylulose 5-phosphate. D-Fructose 6-phosphate + D-Glyceraldehyde 3-phosphate <=> D-Erythrose 4-phosphate + D-Xylulose 5-phosphate (R01067, EC 2.2.1.1). Catalysed by transketolase: VO01_07905.
D-Glyceraldehyde 3-phosphate + Sedoheptulose 7-phosphate <=> D-Xylulose 5-phosphate + D-Ribose 5-phosphate. Sedoheptulose 7-phosphate + D-Glyceraldehyde 3-phosphate <=> D-Ribose 5-phosphate + D-Xylulose 5-phosphate (R01641, EC 2.2.1.1). Catalysed by transketolase: VO01_07905.
D-Ribose 5-phosphate <=> 5-Phospho-alpha-D-ribose 1-diphosphate. ATP + D-Ribose 5-phosphate <=> AMP + 5-Phospho-alpha-D-ribose 1-diphosphate (R01049, EC 2.7.6.1). Catalysed by ribose-phosphate pyrophosphokinase: VO01_10585.
D-Ribose 5-phosphate <=> D-Ribulose 5-phosphate (R01056, EC 5.3.1.6). Catalysed by ribose 5-phosphate isomerase B: VO01_06410, VO01_12440.
D-Glyceraldehyde 3-phosphate + Sedoheptulose 7-phosphate <=> D-Erythrose 4-phosphate + D-Fructose 6-phosphate. Sedoheptulose 7-phosphate + D-Glyceraldehyde 3-phosphate <=> D-Erythrose 4-phosphate + D-Fructose 6-phosphate (R08575, EC 2.2.1.2). Catalysed by transaldolase: VO01_07910, VO01_15965.
D-Fructose 6-phosphate <=> D-Fructose 1,6-bisphosphate. D-Fructose 1,6-bisphosphate + H2O <=> D-Fructose 6-phosphate + Orthophosphate (R00762, EC 3.1.3.11). Catalysed by fructose-1,6-bisphosphatase II: glpX (VO01_14100).
D-Fructose 6-phosphate <=> D-Fructose 1,6-bisphosphate. Diphosphate + D-Fructose 6-phosphate <=> Orthophosphate + D-Fructose 1,6-bisphosphate (R00764, EC 2.7.1.90). Catalysed by ATP-dependent phosphofructokinase / diphosphate-dependent phosphofructokinase: VO01_02775.
L-2-Aminoadipate <=> 2-Oxoadipate. L-2-Aminoadipate + 2-Oxoglutarate <=> 2-Oxoadipate + L-Glutamate (R01939, EC 2.6.1.39). Catalysed by 2-aminoadipate transaminase: VO01_15300.
2-Oxoadipate <=> Glutaryl-CoA. 2-Oxoadipate + CoA + NAD+ <=> Glutaryl-CoA + CO2 + NADH + H+ (R01933, EC 1.2.1.-). Catalysed by dihydrolipoyl dehydrogenase: VO01_07355.
Glutaryl-CoA <=> Crotonoyl-CoA. Glutaryl-CoA + Electron-transferring flavoprotein <=> Crotonoyl-CoA + Reduced electron-transferring flavoprotein + CO2 (R02488, EC 1.3.8.6). Catalysed by glutaryl-CoA dehydrogenase: VO01_03995.
Deacetylcephalosporin C <=> Cephalosporin C. Cephalosporin C + H2O <=> Deacetylcephalosporin C + Acetate (R03062, EC 3.1.1.41). Catalysed by cephalosporin-C deacetylase: VO01_00960.
Indole <=> L-Tryptophan. L-Serine + Indole <=> L-Tryptophan + H2O (R00674, EC 4.2.1.20). Catalysed by tryptophan synthase alpha chain: VO01_08050; tryptophan synthase beta chain: VO01_08055.
L-Arginine <=> Urea + L-Ornithine. L-Arginine + H2O <=> L-Ornithine + Urea (R00551, EC 3.5.3.1). Catalysed by arginase: VO01_04590.
Urea-1-carboxylate <=> CO2. Urea-1-carboxylate + H2O <=> 2 CO2 + 2 Ammonia (R00005, EC 3.5.1.54). Catalysed by allophanate hydrolase: VO01_11255.
Propanoyl-CoA <=> (S)-Methylmalonyl-CoA. ATP + Propanoyl-CoA + HCO3- <=> ADP + Orthophosphate + (S)-Methylmalonyl-CoA (R01859, EC 6.4.1.3). Catalysed by acetyl-CoA/propionyl-CoA/long-chain acyl-CoA carboxylase, biotin carboxylase, biotin carboxyl carrier protein: VO01_03820; propionyl-CoA/long-chain acyl-CoA carboxylase carboxyl transferase subunit: VO01_03860.
Prephenate <=> 3-(4-Hydroxyphenyl)pyruvate. Prephenate + NAD+ <=> 3-(4-Hydroxyphenyl)pyruvate + CO2 + NADH + H+ (R01728, EC 1.3.1.12). Catalysed by prephenate dehydrogenase: VO01_09115.
Isocitrate <=> Oxalosuccinate. Isocitrate + NADP+ <=> Oxalosuccinate + NADPH + H+ (R01899, EC 1.1.1.42). Catalysed by isocitrate dehydrogenase: VO01_13035.
Oxalosuccinate <=> 2-Oxoglutarate. Oxalosuccinate <=> 2-Oxoglutarate + CO2 (R00268, EC 1.1.1.42). Catalysed by isocitrate dehydrogenase: VO01_13035.
(S)-Malate <=> Oxaloacetate. (S)-Malate + Quinone <=> Oxaloacetate + Hydroquinone (R00361, EC 1.1.5.4). Catalysed by malate dehydrogenase (quinone): VO01_11760.
(S)-Malate <=> Fumarate. (S)-Malate <=> Fumarate + H2O (R01082, EC 4.2.1.2). Catalysed by fumarate hydratase, class II: aspA (VO01_10365).
D-Glucose 1-phosphate <=> alpha-D-Glucose 6-phosphate (R00959, EC 5.4.2.2). Catalysed by phosphoglucomutase: VO01_02335.
alpha-D-Glucose 6-phosphate <=> beta-D-Glucose 6-phosphate (R02739, EC 5.3.1.9). Catalysed by glucose-6-phosphate isomerase: VO01_07915.
beta-D-Glucose 6-phosphate <=> D-Glucono-1,5-lactone 6-phosphate. beta-D-Glucose 6-phosphate + NADP+ <=> D-Glucono-1,5-lactone 6-phosphate + NADPH + H+ (R02736, EC 1.1.1.363, 1.1.1.49). Catalysed by glucose-6-phosphate 1-dehydrogenase: VO01_04230, VO01_07920.
D-Glucono-1,5-lactone 6-phosphate <=> 6-Phospho-D-gluconate. D-Glucono-1,5-lactone 6-phosphate + H2O <=> 6-Phospho-D-gluconate (R02035, EC 3.1.1.31). Catalysed by 6-phosphogluconolactonase: VO01_07930; 6-phosphogluconolactonase: VO01_07095.
6-Phospho-D-gluconate <=> D-Ribulose 5-phosphate. 6-Phospho-D-gluconate + NADP+ <=> D-Ribulose 5-phosphate + CO2 + NADPH + H+ (R01528, EC 1.1.1.44). Catalysed by 6-phosphogluconate dehydrogenase: VO01_00015.
6-Phospho-D-gluconate <=> D-Ribulose 5-phosphate. 6-Phospho-D-gluconate + NAD+ <=> D-Ribulose 5-phosphate + CO2 + NADH + H+ (R10221, EC 1.1.1.343). Catalysed by 6-phosphogluconate dehydrogenase: VO01_00015.
beta-D-Glucose 6-phosphate <=> D-Glucono-1,5-lactone 6-phosphate. beta-D-Glucose 6-phosphate + NAD+ <=> D-Glucono-1,5-lactone 6-phosphate + NADH + H+ (R10907, EC 1.1.1.363). Catalysed by glucose-6-phosphate 1-dehydrogenase: VO01_04230, VO01_07920.
alpha-D-Glucose 6-phosphate <=> beta-D-Fructose 6-phosphate (R02740, EC 5.3.1.9). Catalysed by glucose-6-phosphate isomerase: VO01_07915.
alpha-D-Glucose 6-phosphate <=> D-Fructose 6-phosphate (R13199, EC 5.3.1.9). Catalysed by glucose-6-phosphate isomerase: VO01_07915.
D-Glucose 1-phosphate <=> D-Glucose 6-phosphate (R08639, EC 5.4.2.2). Catalysed by phosphoglucomutase: VO01_02335.
D-Glucose 6-phosphate <=> D-Glucose. ATP + D-Glucose <=> ADP + D-Glucose 6-phosphate (R00299, EC 2.7.1.2). Catalysed by glucokinase: VO01_09940; glucokinase: VO01_08660.
D-Glucose 6-phosphate <=> D-Fructose 6-phosphate (R00771, EC 5.3.1.9). Catalysed by glucose-6-phosphate isomerase: VO01_07915.
1D-myo-Inositol 3-phosphate <=> myo-Inositol. 1D-myo-Inositol 3-phosphate + H2O <=> myo-Inositol + Orthophosphate (R01187, EC 3.1.3.25). Catalysed by myo-inositol-1(or 4)-monophosphatase: VO01_08760, VO01_14400.
myo-Inositol <=> 2,4,6/3,5-Pentahydroxycyclohexanone. myo-Inositol + NAD+ <=> 2,4,6/3,5-Pentahydroxycyclohexanone + NADH + H+ (R01183, EC 1.1.1.18). Catalysed by myo-inositol 2-dehydrogenase / D-chiro-inositol 1-dehydrogenase: VO01_00795, VO01_15945.
Starch <=> D-Glucose 1-phosphate. Starch + Orthophosphate <=> Amylose + D-Glucose 1-phosphate (R02111, EC 2.4.1.1). Catalysed by glycogen phosphorylase: VO01_06095.
Starch <=> Maltose + Dextrin. Starch <=> Dextrin + Maltose (R02112, EC 3.2.1.1, 3.2.1.133). Catalysed by cyclomaltodextrinase / maltogenic alpha-amylase / neopullulanase: VO01_02395; maltose alpha-D-glucosyltransferase / alpha-amylase: VO01_07805.
Maltodextrin <=> Maltose. Maltodextrin + H2O <=> Maltose (R11262, EC 3.2.1.1, 3.2.1.133). Catalysed by cyclomaltodextrinase / maltogenic alpha-amylase / neopullulanase: VO01_02395; maltose alpha-D-glucosyltransferase / alpha-amylase: VO01_07805.
L-Homoserine <=> O-Succinyl-L-homoserine. Succinyl-CoA + L-Homoserine <=> CoA + O-Succinyl-L-homoserine (R01777, EC 2.3.1.46). Catalysed by homoserine O-acetyltransferase/O-succinyltransferase: VO01_05630.
O-Succinyl-L-homoserine <=> Succinate + L-Cystathionine. O-Succinyl-L-homoserine + L-Cysteine <=> L-Cystathionine + Succinate (R03260, EC 2.5.1.48). Catalysed by cystathionine gamma-synthase: VO01_11955.
Succinate <=> Succinyl-CoA. ATP + Succinate + CoA <=> ADP + Orthophosphate + Succinyl-CoA (R00405, EC 6.2.1.5). Catalysed by succinyl-CoA synthetase alpha subunit: VO01_13105; succinyl-CoA synthetase beta subunit: VO01_13110.
Succinate <=> Fumarate. Quinone + Succinate <=> Hydroquinone + Fumarate (R02164, EC 1.3.5.1). Catalysed by succinate dehydrogenase flavoprotein subunit: VO01_03705; succinate dehydrogenase iron-sulfur subunit: VO01_03700; succinate dehydrogenase cytochrome b subunit: VO01_03715; succinate dehydrogenase membrane anchor subunit: VO01_03710.
L-Threonine <=> Glycine. L-Threonine <=> Glycine + Acetaldehyde (R00751, EC 4.1.2.48). Catalysed by threonine aldolase: VO01_01725.
L-Threonine <=> 2-Oxobutanoate. L-Threonine <=> 2-Oxobutanoate + Ammonia (R00996, EC 4.3.1.19). Catalysed by threonine dehydratase: VO01_10430.
Penicillin <=> Penicilloic acid. Penicillin + H2O <=> Penicilloic acid (R06363, EC 3.5.2.6). Catalysed by beta-lactamase class A: VO01_14520.
Fe-coproporphyrin III <=> Coproporphyrin III. Fe-coproporphyrin III + 2 H+ <=> Coproporphyrin III + Fe2+ (R11329, EC 4.99.1.9). Catalysed by protoporphyrin/coproporphyrin ferrochelatase: VO01_02730.
Aminofructose 6-phosphate <=> Iminoerythrose 4-phosphate. Aminofructose 6-phosphate + D-Ribose 5-phosphate <=> Iminoerythrose 4-phosphate + Sedoheptulose 7-phosphate (R06590, EC 2.2.1.1). Catalysed by transketolase: VO01_07905.
AMP <=> ADP. ATP + AMP <=> 2 ADP (R00127, EC 2.7.4.3). Catalysed by adenylate kinase: VO01_13370.
IMP <=> 1-(5'-Phosphoribosyl)-5-formamido-4-imidazolecarboxamide. IMP + H2O <=> 1-(5'-Phosphoribosyl)-5-formamido-4-imidazolecarboxamide (R01127, EC 3.5.4.10). Catalysed by phosphoribosylaminoimidazolecarboxamide formyltransferase / IMP cyclohydrolase: VO01_09730, purH (VO01_13090).
IMP <=> Xanthosine 5'-phosphate. IMP + NAD+ + H2O <=> Xanthosine 5'-phosphate + NADH + H+ (R01130, EC 1.1.1.205). Catalysed by IMP dehydrogenase: VO01_13165, VO01_13175.
Xanthosine 5'-phosphate <=> Xanthine. Xanthosine 5'-phosphate + Diphosphate <=> Xanthine + 5-Phospho-alpha-D-ribose 1-diphosphate (R02142, EC 2.4.2.8). Catalysed by hypoxanthine phosphoribosyltransferase: VO01_12100.
Xanthosine 5'-phosphate <=> Xanthosine. Xanthosine 5'-phosphate + H2O <=> Xanthosine + Orthophosphate (R02719, EC 3.1.3.5). Catalysed by 5'-nucleotidase: VO01_04545; 5'-nucleotidase: VO01_02195.
Xanthosine <=> Xanthine. Xanthosine + Orthophosphate <=> Xanthine + alpha-D-Ribose 1-phosphate (R02297, EC 2.4.2.1). Catalysed by purine-nucleoside phosphorylase: VO01_03800.
(S)-Lactate <=> Pyruvate. (S)-Lactate + NAD+ <=> Pyruvate + NADH + H+ (R00703, EC 1.1.1.27). Catalysed by L-lactate dehydrogenase: VO01_00600.
Ethanol <=> Acetaldehyde. Ethanol + NADP+ <=> Acetaldehyde + NADPH + H+ (R00746, EC 1.1.1.2). Catalysed by alcohol dehydrogenase (NADP+): VO01_03070.
Ethanol <=> Acetaldehyde. Ethanol + NAD+ <=> Acetaldehyde + NADH + H+ (R00754, EC 1.1.1.1). Catalysed by alcohol dehydrogenase, propanol-preferring: VO01_05225, VO01_09880.
5-Phosphoribosylamine <=> 5-Phospho-alpha-D-ribose 1-diphosphate. 5-Phosphoribosylamine + Diphosphate + L-Glutamate <=> L-Glutamine + 5-Phospho-alpha-D-ribose 1-diphosphate + H2O (R01072, EC 2.4.2.14). Catalysed by amidophosphoribosyltransferase: VO01_03550.
L-Leucine <=> 4-Methyl-2-oxopentanoate. L-Leucine + 2-Oxoglutarate <=> 4-Methyl-2-oxopentanoate + L-Glutamate (R01090, EC 2.6.1.42). Catalysed by branched-chain amino acid aminotransferase: VO01_04390.
Butanoyl-CoA <=> Crotonoyl-CoA. Butanoyl-CoA + FAD <=> FADH2 + Crotonoyl-CoA (R01175, EC 1.3.3.6). Catalysed by acyl-CoA oxidase: VO01_12310.
alpha-D-Glucose <=> beta-D-Glucose (R01602, EC 5.1.3.3). Catalysed by aldose 1-epimerase: VO01_02805, VO01_12920.
beta-D-Glucose <=> beta-D-Glucose 6-phosphate. ATP + beta-D-Glucose <=> ADP + beta-D-Glucose 6-phosphate (R01600, EC 2.7.1.2). Catalysed by glucokinase: VO01_09940; glucokinase: VO01_08660.
beta-D-Glucose <=> beta-D-Glucose 6-phosphate. Polyphosphate + beta-D-Glucose <=> Polyphosphate + beta-D-Glucose 6-phosphate (R02187, EC 2.7.1.63). Catalysed by polyphosphate glucokinase: VO01_07300, VO01_15220.
Apo-[acyl-carrier protein] <=> Acyl-carrier protein. CoA + Apo-[acyl-carrier protein] <=> Adenosine 3',5'-bisphosphate + Acyl-carrier protein (R01625, EC 2.7.8.7). Catalysed by holo-[acyl-carrier protein] synthase: VO01_13245.
alpha-D-Glucose <=> alpha-D-Glucose 6-phosphate. ATP + alpha-D-Glucose <=> ADP + alpha-D-Glucose 6-phosphate (R01786, EC 2.7.1.2). Catalysed by glucokinase: VO01_09940; glucokinase: VO01_08660.
(S)-3-Hydroxybutanoyl-CoA <=> Acetoacetyl-CoA. (S)-3-Hydroxybutanoyl-CoA + NAD+ <=> Acetoacetyl-CoA + NADH + H+ (R01975, EC 1.1.1.35). Catalysed by 3-hydroxyacyl-CoA dehydrogenase: VO01_00845.
alpha-D-Glucose <=> alpha-D-Glucose 6-phosphate. Polyphosphate + alpha-D-Glucose <=> Polyphosphate + alpha-D-Glucose 6-phosphate (R02189, EC 2.7.1.63). Catalysed by polyphosphate glucokinase: VO01_07300, VO01_15220.
N-Acetylornithine <=> N-Acetyl-L-glutamate 5-semialdehyde. N-Acetylornithine + 2-Oxoglutarate <=> N-Acetyl-L-glutamate 5-semialdehyde + L-Glutamate (R02283, EC 2.6.1.11). Catalysed by acetylornithine/N-succinyldiaminopimelate aminotransferase: VO01_09230.
Prunasin <=> Mandelonitrile. Prunasin + H2O <=> Mandelonitrile + D-Glucose (R02558, EC 3.2.1.21). Catalysed by beta-glucosidase: VO01_16005, VO01_16030; beta-glucosidase: VO01_10455, VO01_11885.
Prunasin <=> Amygdalin. Prunasin + D-Glucose <=> Amygdalin + H2O (R02985, EC 3.2.1.21). Catalysed by beta-glucosidase: VO01_16005, VO01_16030; beta-glucosidase: VO01_10455, VO01_11885.
Links (S)-2-Methylbutanoyl-CoA and CoA. (S)-2-Methylbutanoyl-CoA + Enzyme N6-(dihydrolipoyl)lysine <=> CoA + [Dihydrolipoyllysine-residue (2-methylpropanoyl)transferase] S-(2-methylbutanoyl)dihydrolipoyllysine (R03174, EC 2.3.1.168). Catalysed by 2-oxoisovalerate dehydrogenase E2 component (dihydrolipoyl transacylase): VO01_15160.
(S,S)-Butane-2,3-diol <=> (S)-Acetoin. (S,S)-Butane-2,3-diol + NAD+ <=> (S)-Acetoin + NADH + H+ (R03707, EC 1.1.1.76). Catalysed by meso-butanediol dehydrogenase / (S,S)-butanediol dehydrogenase / diacetyl reductase: VO01_00270.
5-Phosphoribosylamine <=> 5'-Phosphoribosylglycinamide. ATP + 5-Phosphoribosylamine + Glycine <=> ADP + Orthophosphate + 5'-Phosphoribosylglycinamide (R04144, EC 6.3.4.13). Catalysed by phosphoribosylamine---glycine ligase: VO01_03535.
5'-Phosphoribosylglycinamide <=> 5'-Phosphoribosyl-N-formylglycinamide. 10-Formyltetrahydrofolate + 5'-Phosphoribosylglycinamide <=> Tetrahydrofolate + 5'-Phosphoribosyl-N-formylglycinamide (R04325, EC 2.1.2.2). Catalysed by phosphoribosylglycinamide formyltransferase 1: VO01_13095.
5'-Phosphoribosyl-N-formylglycinamide <=> 2-(Formamido)-N1-(5'-phosphoribosyl)acetamidine. ATP + 5'-Phosphoribosyl-N-formylglycinamide + L-Glutamine + H2O <=> ADP + Orthophosphate + 2-(Formamido)-N1-(5'-phosphoribosyl)acetamidine + L-Glutamate (R04463, EC 6.3.5.3). Catalysed by phosphoribosylformylglycinamidine synthase subunit PurS: VO01_03350; phosphoribosylformylglycinamidine synthase subunit PurQ / glutaminase: VO01_03345; phosphoribosylformylglycinamidine synthase subunit PurL: VO01_03340.
2-(Formamido)-N1-(5'-phosphoribosyl)acetamidine <=> Aminoimidazole ribotide. ATP + 2-(Formamido)-N1-(5'-phosphoribosyl)acetamidine <=> ADP + Orthophosphate + Aminoimidazole ribotide (R04208, EC 6.3.3.1). Catalysed by phosphoribosylformylglycinamidine cyclo-ligase: VO01_03555.
Aminoimidazole ribotide <=> 5-Carboxyamino-1-(5-phospho-D-ribosyl)imidazole. ATP + Aminoimidazole ribotide + HCO3- <=> ADP + Orthophosphate + 5-Carboxyamino-1-(5-phospho-D-ribosyl)imidazole (R07404, EC 6.3.4.18). Catalysed by 5-(carboxyamino)imidazole ribonucleotide synthase: VO01_03880.
5-Carboxyamino-1-(5-phospho-D-ribosyl)imidazole <=> 1-(5-Phospho-D-ribosyl)-5-amino-4-imidazolecarboxylate (R07405, EC 5.4.99.18). Catalysed by 5-(carboxyamino)imidazole ribonucleotide mutase: VO01_03885.
1-(5-Phospho-D-ribosyl)-5-amino-4-imidazolecarboxylate <=> 1-(5'-Phosphoribosyl)-5-amino-4-(N-succinocarboxamide)-imidazole. ATP + 1-(5-Phospho-D-ribosyl)-5-amino-4-imidazolecarboxylate + L-Aspartate <=> ADP + Orthophosphate + 1-(5'-Phosphoribosyl)-5-amino-4-(N-succinocarboxamide)-imidazole (R04591, EC 6.3.2.6). Catalysed by phosphoribosylaminoimidazole-succinocarboxamide synthase: VO01_03530.
1-(5'-Phosphoribosyl)-5-amino-4-(N-succinocarboxamide)-imidazole <=> 1-(5'-Phosphoribosyl)-5-amino-4-imidazolecarboxamide. 1-(5'-Phosphoribosyl)-5-amino-4-(N-succinocarboxamide)-imidazole <=> Fumarate + 1-(5'-Phosphoribosyl)-5-amino-4-imidazolecarboxamide (R04559, EC 4.3.2.2). Catalysed by adenylosuccinate lyase: VO01_15200.
1-(5'-Phosphoribosyl)-5-amino-4-imidazolecarboxamide <=> 1-(5'-Phosphoribosyl)-5-formamido-4-imidazolecarboxamide. 10-Formyltetrahydrofolate + 1-(5'-Phosphoribosyl)-5-amino-4-imidazolecarboxamide <=> Tetrahydrofolate + 1-(5'-Phosphoribosyl)-5-formamido-4-imidazolecarboxamide (R04560, EC 2.1.2.3). Catalysed by phosphoribosylaminoimidazolecarboxamide formyltransferase / IMP cyclohydrolase: VO01_09730, purH.
(2S,3S)-3-Hydroxy-2-methylbutanoyl-CoA <=> 2-Methylacetoacetyl-CoA. (2S,3S)-3-Hydroxy-2-methylbutanoyl-CoA + NAD+ <=> 2-Methylacetoacetyl-CoA + NADH + H+ (R04203, EC 1.1.1.35). Catalysed by 3-hydroxyacyl-CoA dehydrogenase: VO01_00845.
2-Octaprenyl-6-methoxy-1,4-benzoquinone <=> 2-Octaprenyl-3-methyl-6-methoxy-1,4-benzoquinone. 2-Octaprenyl-6-methoxy-1,4-benzoquinone + S-Adenosyl-L-methionine <=> 2-Octaprenyl-3-methyl-6-methoxy-1,4-benzoquinone + S-Adenosyl-L-homocysteine (R04990). Catalysed by demethylmenaquinone methyltransferase / 2-methoxy-6-polyprenyl-1,4-benzoquinol methylase: VO01_14455.
dTDP-6-deoxy-beta-L-talose <=> dTDP-L-rhamnose (R10279, EC 5.1.3.25). Catalysed by dTDP-L-rhamnose 4-epimerase: VO01_10735.
meso-2,3-Butanediol <=> (R)-Acetoin. meso-2,3-Butanediol + NAD+ <=> (R)-Acetoin + NADH + H+ (R10505, EC 1.1.1.-). Catalysed by meso-butanediol dehydrogenase / (S,S)-butanediol dehydrogenase / diacetyl reductase: VO01_00270.
Very-long-chain acyl-CoA <=> Very-long-chain alpha-carboxyacyl-CoA. ATP + Very-long-chain acyl-CoA + HCO3- <=> ADP + Orthophosphate + Very-long-chain alpha-carboxyacyl-CoA (R13256, EC 6.4.1.-). Catalysed by acetyl-CoA/propionyl-CoA/long-chain acyl-CoA carboxylase, biotin carboxylase, biotin carboxyl carrier protein: VO01_03820; propionyl-CoA/long-chain acyl-CoA carboxylase carboxyl transferase subunit: VO01_03860.
UDP-glucose <=> D-Glucose 1-phosphate. UTP + D-Glucose 1-phosphate <=> Diphosphate + UDP-glucose (R00289, EC 2.7.7.9). Catalysed by UTP--glucose-1-phosphate uridylyltransferase: VO01_11390.
D-Fructose <=> D-Fructose 6-phosphate. ATP + D-Fructose <=> ADP + D-Fructose 6-phosphate (R00760, EC 2.7.1.4). Catalysed by fructokinase: VO01_14625.
Sucrose <=> D-Fructose. Sucrose + H2O <=> D-Fructose + D-Glucose (R00801, EC 3.2.1.20). Catalysed by alpha-glucosidase: VO01_14390.
UDP-glucose <=> alpha,alpha'-Trehalose 6-phosphate. UDP-glucose + alpha-D-Glucose 6-phosphate <=> UDP + alpha,alpha'-Trehalose 6-phosphate (R02737, EC 2.4.1.15). Catalysed by trehalose 6-phosphate synthase: VO01_04290.
alpha,alpha'-Trehalose 6-phosphate <=> alpha,alpha-Trehalose. alpha,alpha'-Trehalose 6-phosphate + H2O <=> alpha,alpha-Trehalose + Orthophosphate (R02778, EC 3.1.3.12). Catalysed by trehalose 6-phosphate phosphatase: VO01_04295.
(S)-3-Methyl-2-oxopentanoic acid + Enzyme N6-(lipoyl)lysine <=> [Dihydrolipoyllysine-residue (2-methylpropanoyl)transferase] S-(2-methylbutanoyl)dihydrolipoyllysine + CO2 (R04225, EC 1.2.4.4). Catalysed by 2-oxoisovalerate dehydrogenase E1 component subunit alpha: VO01_15170; 2-oxoisovalerate dehydrogenase E1 component subunit beta: VO01_15165.
Enzyme N6-(dihydrolipoyl)lysine + NAD+ <=> Enzyme N6-(lipoyl)lysine + NADH + H+ (R07618, EC 1.8.1.4). Catalysed by dihydrolipoyl dehydrogenase: VO01_07355.

## Modules complete in this genome
Valine/isoleucine biosynthesis, pyruvate => valine / 2-oxobutanoate => isoleucine (M00019)
Cysteine biosynthesis, serine => cysteine (M00021)
Histidine biosynthesis, PRPP => histidine (M00026)
Pantothenate biosynthesis, valine/L-aspartate => pantothenate (M00119)
Threonine biosynthesis, aspartate => homoserine => threonine (M00018)
Leucine biosynthesis, 2-oxoisovalerate => 2-oxoisocaproate (M00432)
dTDP-L-Rha biosynthesis, Glc-1P => dTDP-L-Rha (M00793)
Ornithine-ammonia cycle (M00978)
